AGORA2 Escherichia coli O104 H4 str 09 7901, a genome-scale metabolic model of Escherichia coli O104 H4 str 09 7901: subsystems with one or two reactions

1. (3S)-3-Hydroxyacyl-CoA:NAD+ oxidoreductase
   (Hydroxymethylphenyl)succinyl-CoA + NAD+ <=> Benzoylsuccinyl-CoA + H+ + NADH  (cytosol)
   Genes: EUEG_RS01975 or EUEG_RS10065
2. 4-Carboxymethyl-4-methylbut-2-en-1,4-olide methylmutase
   4-Methylmuconolactone <=> 3-Methylmuconolactone  (cytosol)
   Genes: WP_001295318.1
Subsystem: Toluene degradation

1. 3-Hydroxypropionyl-CoA hydro-lyase
   3-hydroxypropanoyl-CoA(4-) <=> H2O + acryloyl-CoA(4-)  (cytosol)
   Genes: (EUEG_RS01975 or EUEG_RS10065) or (WP_001069467.1 or EUEG_RS12740)
Subsystem: Carbon fixation pathways in prokaryotes

1. 2-Aminobut-2-enoate aminohydrolase (spontaneous)
   2-Aminobut-2-enoate + H2O <=> 2-Oxobutanoate + Ammonium  (cytosol)
   Genes: EUEG_RS12405
Subsystem: Glycine, serine and threonine metabolism

1. Acyl-CoA:1-O-alk-1-enyl-glycero-3-phosphocholine 2-O-acyltransferase
   Acyl coenzyme A + 1-Alkenylglycerophosphocholine <=> Choline plasmalogen + CoA + H+  (cytosol)
   Genes: WP_001213855.1
Subsystem: Ether lipid metabolism

1. biuret amidohydrolase
   Biuret + H2O <=> Allophanate + Ammonium  (cytosol)
   Genes: WP_000114984.1 or EUEG_RS04885
2. Biuret amidohydrolase
   Biuret + H2O + H+ <=> CO2 + Ammonium + Urea  (cytosol)
   Genes: EUEG_RS04885 or WP_000114984.1
Subsystem: Atrazine degradation

1. Benzamide diffusion extracellular to periplasm
   Benzamide [extracellular space] <=> Benzamide [periplasm]
Subsystem: Transport, extracellular

1. (3S)-citryl-CoA oxaloacetate-lyase (acetyl-CoA-forming)
   (3S)-Citryl-CoA <=> Acetyl-CoA + H+ + Oxaloacetate  (cytosol)
   Genes: WP_000478702.1 or EUEG_RS16735
Subsystem: C5-branched dibasic acid metabolism

1. Cytochrome c peroxidase, EC 1.11.1.5
   2 Ferrocytochrome C + Hydrogen peroxide + 2 H+ => 2 Ferricytochrome c + 2 H2O  (cytosol)
   Genes: WP_000784821.1
2. Inorganic Diphosphatase, EC 3.6.1.1
   H2O + Diphosphate => H+ + 2 phosphate  (cytosol)
   Genes: WP_000055072.1 or EUEG_RS23715
Subsystem: Oxidative phosphorylation

1. 3alpha,7alpha,24-trihydroxy-5beta-cholestanoyl-CoA oxidoreductase (NAD)
   25(S)-trihydroxycoprostanoyl-CoA + NAD+ <=> 3a,7a-Dihydroxy-5b-24-oxocholestanoyl-CoA + H+ + NADH  (cytosol)
   Genes: EUEG_RS01975 or EUEG_RS10065
2. 11-Deoxycorticosterone ketol-isomerase
   11-deoxycorticosterone <=> 20-Hydroxy-3-oxopregn-4-en-21-al  (cytosol)
   Genes: EUEG_RS07650 or WP_000724173.1
Subsystem: Steroid metabolism

1. isochorismatase, EC 3.3.2.1
   H2O + Isochorismate => 2,3-Dihydro-2,3-dihydroxybenzoate + Pyruvate  (cytosol)
   Genes: EUEG_RS20045 or WP_001007142.1
2. 2,3-dihydro-2,3-dihydroxybenzoate dehydrogenase, EC 1.3.1.28
   2,3-Dihydro-2,3-dihydroxybenzoate + NAD+ <=> 2,3-Dihydroxybenzoate + H+ + NADH  (cytosol)
   Genes: EUEG_RS20040
Subsystem: Biosynthesis of siderophore group nonribosomal peptides

1. CDP-4-dehydro-3,6-dideoxy-D-glucose:NAD+ 3-oxydoreductase
   CDP-4-dehydro-3-6-dideoxy-D-glucose + H2O + NAD+ <=> CDP-4-dehydro-6-deoxy-D-glucose + H+ + NADH  (cytosol)
   Genes: WP_000667068.1
2. CDP-4-dehydro-3,6-dideoxy-D-glucose:NADP+ 3-oxydoreductase
   CDP-4-dehydro-3-6-dideoxy-D-glucose + H2O + NADP+ <=> CDP-4-dehydro-6-deoxy-D-glucose + H+ + NADPH  (cytosol)
   Genes: WP_000667068.1
Subsystem: Polyketide sugar unit biosynthesis

1. 2,3-Dimethylmalate pyruvate-lyase
   2,3-Dimethylmalate <=> Propionate + Pyruvate  (cytosol)
   Genes: WP_000639996.1
Subsystem: Nicotine degradation

1. NADH:trimethylamine-N-oxide oxidoreductase, irreversible
   FAD + H2O + trimethylamine => FADH2 + H+ + Trimethylamine N-oxide  (cytosol)
   Genes: EUEG_RS17540 or EUEG_RS12625
2. NADH:trimethylamine-N-oxide oxidorductase, irreversible
   2 H+ + NADH + Trimethylamine N-oxide => H2O + NAD+ + trimethylamine  (cytosol)
   Genes: EUEG_RS12625 or EUEG_RS17540
Subsystem: Primary amine metabolism

1. (Gibberellin-9),2-oxoglutarate:oxygen oxidoreductase (3beta-hydroxylating)
   2-Oxoglutarate + Gibberellin A9 + O2 <=> CO2 + Gibberellin A4 + Succinate  (cytosol)
   Genes: WP_000004044.1
2. (Gibberellin-20),2-oxoglutarate:oxygen oxidoreductase (3beta-hydroxylating)
   2-Oxoglutarate + Gibberellin 20 + O2 => CO2 + Gibberellin 1 + Succinate  (cytosol)
   Genes: WP_000004044.1
Subsystem: Diterpenoid biosynthesis

1. B-galactosidase (Lactulose)
   H2O + Lactulose => D-Fructose + D-Galactose  (cytosol)
   Genes: 1048266.3.3980_12.peg or 1048266.3.774_12.peg
Subsystem: Heparan sulfate degradation

1. glutamyl-tRNA reductase, EC 1.2.1.70
   L-Glutamyl-tRNA(Glu) + H+ + NADPH => L-Glutamate 1-semialdehyde + NADP+ + tRNA (Glu)  (cytosol)
   Genes: WP_000173200.1 or EUEG_RS16280
2. Glutamyl-tRNA synthetase, EC 6.1.1.17
   ATP + L-glutamate + tRNA (Glu) => AMP + L-Glutamyl-tRNA(Glu) + Diphosphate  (cytosol)
   Genes: EUEG_RS09540
Subsystem: tRNA Charging

1. Beta-Galactosidase, EC 3.2.1.23
   gibberellin A1(1-) + H2O => GA2 + D-Galactose  (cytosol)
   Genes: EUEG_RS21145
Subsystem: Glycosphingolipid metabolism

1. Glutathione Peroxidase, EC 1.11.1.9
   5(S)-HPETE(1-) + 2 Reduced glutathione => 5(S)-HETE + Oxidized glutathione + H2O  (cytosol)
   Genes: WP_001154183.1 or EUEG_RS13455
Subsystem: Arachidonic acid metabolism

1. Propanoyl Coenzyme A C-Acyltransferase cytosolic
   3a,7a-Dihydroxy-5b-24-oxocholestanoyl-CoA + CoA => chenodeoxycholoyl coenzyme a + Propanoyl-CoA  (cytosol)
   Genes: WP_001386606.1 or EUEG_RS21155
2. Alcohol Dehydrogenase Bile Acid Biosynthesis
   NAD+ + 5beta-cholestane-3alpha,7alpha,26-triol <=> H+ + NADH + 3alpha,7alpha-dihydroxy-5beta-cholestan-26-al  (cytosol)
   Genes: WP_000737352.1 or EUEG_RS03275 or EUEG_RS21230 or EUEG_RS14805 or EUEG_RS27410 or WP_000061766.1 or WP_000645195.1 or WP_001386983.1 or EUEG_RS16135 or EUEG_RS23510 or EUEG_RS01810
Subsystem: Bile acid synthesis

1. 3-Sulfoalanine Carboxy-Lyase, EC 4.1.1.15, 4.1.1.29
   L-cysteate(1-) + H+ => CO2 + Taurine  (cytosol)
   Genes: WP_001295380.1 or WP_000978647.1
2. L-arginine:taurine amidinotransferase
   L-arginine + Taurine <=> Ornithine + Taurocyamine  (cytosol)
   Genes: EUEG_RS09265 or EUEG_RS18665 or WP_000130189.1 or EUEG_RS01460 or EUEG_RS22860
Subsystem: Taurine and hypotaurine metabolism

1. [Protein]-L-serine epimerase
   Protein serine <=> [Protein]-D-serine  (cytosol)
   Genes: EUEG_RS01350 or WP_000201827.1
2. ATP:protein-L-histidine N(pi)-phosphotransferase
   ATP + Protein histidine => ADP + H+ + Protein N-pros-phosphohistidine  (cytosol)
   Genes: WP_000095707.1 or EUEG_RS10520 or EUEG_RS05665
Subsystem: Histone phosphorylation

1. cis-2-Methyl-5-isopropylhexa-2,5-dienal dehydrogenase
   cis-2-Methyl-5-isopropylhexa-2,5-dienal + H2O + NAD+ <=> cis-2-Methyl-5-isopropylhexa-2,5-dienoic acid + 2 H+ + NADH  (cytosol)
   Genes: WP_001289162.1 or EUEG_RS04200 or WP_000799956.1
2. trans-2-Methyl-5-isopropylhexa-2,5-dienal dehydrogenase
   H2O + NAD+ + trans-2-Methyl-5-isopropylhexa-2,5-dienal <=> 2 H+ + NADH + trans-2-Methyl-5-isopropylhexa-2,5-dienoic acid  (cytosol)
   Genes: WP_000799956.1 or EUEG_RS04200 or WP_001289162.1
Subsystem: Limonene and pinene degradation

1. Spore photoproduct lyase (EC 4.1.99.-)
   2-Methylnaphthalene + Fumarate => Naphthyl-2-methyl-succinic acid  (cytosol)
   Genes: WP_001076997.1
2. Acetyl-CoA:acetoacetyl-CoA transferase, alpha subunit (EC 2.8.3.8), EC 2.8.3.-
   Naphthyl-2-methyl-succinic acid + Succinyl-CoA <=> Naphthyl-2-methyl-succinyl-CoA + Succinate  (cytosol)
   Genes: EUEG_RS13535 and EUEG_RS13535
Subsystem: Naphthalene degradation

1. Ornithine racemase
   Ornithine <=> D-ornithinium(1+)  (cytosol)
   Genes: EUEG_RS01975 or EUEG_RS10065
Subsystem: D-Arginine and D-ornithine metabolism

1. (Z)-phenylacetaldehyde-oxime hydro-lyase
   (Z)-Phenylacetaldehyde oxime <=> Benzyl cyanide + H2O  (cytosol)
   Genes: EUEG_RS16385 or WP_000197840.1 or EUEG_RS00905
Subsystem: Cyanoamino acid metabolism

1. (R)-Pantetheine Amidohydrolase, EC 3.5.1.92
   H2O + pantetheine => cysteaminium + (R)-Pantothenate  (cytosol)
   Genes: WP_000368486.1 or EUEG_RS13285
2. ATP:Pantothenate 4-Phosphotransferase, EC 2.7.1.33
   N-[(R)-pantothenoyl]-L-cysteinate + ATP <=> N-((R)-4-Phosphopantothenoyl)-L-cysteine + ADP + H+  (cytosol)
   Genes: EUEG_RS01315
Subsystem: CoA catabolism

1. RE1944, EC 2.3.1.65
   ATP + Lipoate <=> lipoyl-AMP(1-) + Diphosphate  (cytosol)
   Genes: EUEG_RS22975 or EUEG_RS22970
Subsystem: Lipoate metabolism

1. Sedoheptulose 1,7-bisphosphate 1-phosphohydrolase
   H2O + Sedoheptulose 1,7-bisphosphate => phosphate + Sedoheptulose 7-phosphate  (cytosol)
   Genes: EUEG_RS11775
Subsystem: Carbon fixation in photosynthetic organisms

1. S-Adenosyl-L-methionine:unsaturated-phospholipid methyltransferase
   S-Adenosyl-L-methionine + Phospholipid olefinic fatty acid <=> S-Adenosyl-L-homocysteine + H+ + Phospholipid methylene fatty acid  (cytosol)
   Genes: EUEG_RS02030
Subsystem: Isoquinoline alkaloid biosynthesis